lane122s000603_bin.2.s (franciscozorrilla/soil_auxo): Nucleotides and nucleic acids
Organism: an organism or community that the file does not name
3 reactions and 3 genes.
The model file names no subsystems; reactions are grouped by the subsystem or pathway that their identifiers have in BiGG, VMH, KEGG or MetaCyc, so a group may be only a fragment of its pathway.

1. NAD kinase  GTP, EC 2.7.1.23
   GTP + NAD+ → GDP + H+ + NADP+  (cytosol)

2. Phosphoribosylformylglycinamidine synthase, EC 6.3.5.3
   ATP + N2-Formyl-N1-(5-phospho-D-ribosyl)glycinamide + L-Glutamine + H2O → ADP + 2-(Formamido)-N1-(5-phospho-D-ribosyl)acetamidine + L-Glutamate + 2 H+ + Phosphate  (cytosol)
   Genes: NODE_191_length_6716_cov_2_528995_6 and NODE_191_length_6716_cov_2_528995_7 and NODE_75_length_12090_cov_2_320070_4

3. Uricase, EC 1.7.3.3
   2 H2O + O2 + Urate → Allantoin + CO2 + Hydrogen peroxide  (cytosol)

Genes: NODE_191_length_6716_cov_2_528995_6, NODE_191_length_6716_cov_2_528995_7, NODE_75_length_12090_cov_2_320070_4